A KEGG organism pathway
Organism: Clavibacter michiganensis subsp. insidiosus (Prokaryotes > Bacteria > Actinomycetota > Clavibacter)
Derived from the reference map by orthology, which does not show that the pathway is active here.

[Reaction sequence 1]
Step 1: Pyruvate + Thiamin diphosphate => 2-(alpha-Hydroxyethyl)thiamine diphosphate. Pyruvate + Thiamin diphosphate <=> 2-(alpha-Hydroxyethyl)thiamine diphosphate + CO2 (R00014, EC 1.2.4.1). Catalysed by pyruvate dehydrogenase E1 component: VO01_07245.
Step 2: 2-(alpha-Hydroxyethyl)thiamine diphosphate + Enzyme N6-(lipoyl)lysine <=> [Dihydrolipoyllysine-residue acetyltransferase] S-acetyldihydrolipoyllysine + Thiamin diphosphate (R03270, EC 1.2.4.1). Catalysed by pyruvate dehydrogenase E1 component: VO01_07245.
Step 3: [Dihydrolipoyllysine-residue acetyltransferase] S-acetyldihydrolipoyllysine => Acetyl-CoA + Enzyme N6-(dihydrolipoyl)lysine. Acetyl-CoA + Enzyme N6-(dihydrolipoyl)lysine <=> CoA + [Dihydrolipoyllysine-residue acetyltransferase] S-acetyldihydrolipoyllysine (R02569, EC 2.3.1.12). Catalysed by pyruvate dehydrogenase E2 component (dihydrolipoyllysine-residue acetyltransferase): VO01_07350.
Alternative to steps 1-3: Pyruvate => Acetyl-CoA. Pyruvate + CoA + NAD+ <=> Acetyl-CoA + CO2 + NADH + H+ (R00209, EC 1.2.1.104). Catalysed by pyruvate dehydrogenase E1 component: VO01_07245; dihydrolipoyl dehydrogenase: VO01_07355; pyruvate dehydrogenase E2 component (dihydrolipoyllysine-residue acetyltransferase): VO01_07350.
Step 4: Enzyme N6-(dihydrolipoyl)lysine <=> Enzyme N6-(lipoyl)lysine. Enzyme N6-(dihydrolipoyl)lysine + NAD+ <=> Enzyme N6-(lipoyl)lysine + NADH + H+ (R07618, EC 1.8.1.4). Catalysed by dihydrolipoyl dehydrogenase: VO01_07355.

[Reaction sequence 2]
Step 1: Octanoyl-[acp] => [Lipoyl-carrier protein E2]-N6-octanoyl-L-lysine. Octanoyl-[acp] + Lipoyl-carrier protein E2 <=> [Lipoyl-carrier protein E2]-N6-octanoyl-L-lysine + Acyl-carrier protein (R12427, EC 2.3.1.181). Catalysed by lipoyl(octanoyl) transferase: VO01_04970.
Step 2: [Lipoyl-carrier protein E2]-N6-octanoyl-L-lysine => Enzyme N6-(dihydrolipoyl)lysine. [Lipoyl-carrier protein E2]-N6-octanoyl-L-lysine + [Fe-S] cluster scaffold protein carrying a [4Fe-4S]2+ cluster + 2 S-Adenosyl-L-methionine + 2 Reduced [2Fe-2S] ferredoxin + 8 H+ <=> Enzyme N6-(dihydrolipoyl)lysine + [Fe-S] cluster scaffold protein + 2 Hydrogen sulfide + 4 Fe2+ + 2 L-Methionine + 2 5'-Deoxyadenosine + 2 Oxidized [2Fe-2S] ferredoxin (R12423, EC 2.8.1.8). Catalysed by lipoyl synthase: VO01_04965.
Step 3: From the substrate of step 1: Octanoyl-[acp] => [Glycine cleavage system H]-N6-octanoyl-L-lysine. Octanoyl-[acp] + Glycine cleavage system H <=> [Glycine cleavage system H]-N6-octanoyl-L-lysine + Acyl-carrier protein (R12428, EC 2.3.1.181). Catalysed by lipoyl(octanoyl) transferase: VO01_04970.
Step 4: [Glycine cleavage system H]-N6-octanoyl-L-lysine => Dihydrolipoylprotein. [Glycine cleavage system H]-N6-octanoyl-L-lysine + [Fe-S] cluster scaffold protein carrying a [4Fe-4S]2+ cluster + 2 S-Adenosyl-L-methionine + 2 Reduced [2Fe-2S] ferredoxin + 8 H+ <=> Dihydrolipoylprotein + [Fe-S] cluster scaffold protein + 2 Hydrogen sulfide + 4 Fe2+ + 2 L-Methionine + 2 5'-Deoxyadenosine + 2 Oxidized [2Fe-2S] ferredoxin (R12424, EC 2.8.1.8). Catalysed by lipoyl synthase: VO01_04965.

[Reaction sequence 3]
Step 1: Glycine + Lipoylprotein <=> [Protein]-S8-aminomethyldihydrolipoyllysine + CO2 (R03425, EC 1.4.4.2). Catalysed by glycine cleavage system P protein (glycine dehydrogenase): VO01_10195.
Step 2: [Protein]-S8-aminomethyldihydrolipoyllysine + Tetrahydrofolate <=> Dihydrolipoylprotein + 5,10-Methylenetetrahydrofolate + Ammonia (R04125, EC 2.1.2.10). Catalysed by glycine cleavage system T protein (aminomethyltransferase): VO01_10205.
Step 3: Dihydrolipoylprotein <=> Lipoylprotein. Dihydrolipoylprotein + NAD+ <=> Lipoylprotein + NADH + H+ (R03815, EC 1.8.1.4). Catalysed by dihydrolipoyl dehydrogenase: VO01_07355.
Step 4: From the substrate of step 2: Glycine + Tetrahydrofolate => Ammonia + 5,10-Methylenetetrahydrofolate. Glycine + Tetrahydrofolate + NAD+ <=> 5,10-Methylenetetrahydrofolate + Ammonia + CO2 + NADH + H+ (R01221, EC 1.4.1.27). Catalysed by glycine cleavage system P protein (glycine dehydrogenase): VO01_10195; dihydrolipoyl dehydrogenase: VO01_07355; glycine cleavage system T protein (aminomethyltransferase): VO01_10205; glycine cleavage system H protein: VO01_10200.

[Further reactions]
Links Enzyme N6-(dihydrolipoyl)lysine + 2-Methylpropanoyl-CoA and [Dihydrolipoyllysine-residue (2-methylpropanoyl)transferase] S-(2-methylpropanoyl)dihydrolipoyllysine. 2-Methylpropanoyl-CoA + Enzyme N6-(dihydrolipoyl)lysine <=> CoA + [Dihydrolipoyllysine-residue (2-methylpropanoyl)transferase] S-(2-methylpropanoyl)dihydrolipoyllysine (R02662, EC 2.3.1.168). Catalysed by 2-oxoisovalerate dehydrogenase E2 component (dihydrolipoyl transacylase): VO01_15160.
Links Enzyme N6-(dihydrolipoyl)lysine + (S)-2-Methylbutanoyl-CoA and [Dihydrolipoyllysine-residue (2-methylpropanoyl)transferase] S-(2-methylbutanoyl)dihydrolipoyllysine. (S)-2-Methylbutanoyl-CoA + Enzyme N6-(dihydrolipoyl)lysine <=> CoA + [Dihydrolipoyllysine-residue (2-methylpropanoyl)transferase] S-(2-methylbutanoyl)dihydrolipoyllysine (R03174, EC 2.3.1.168). Catalysed by 2-oxoisovalerate dehydrogenase E2 component (dihydrolipoyl transacylase): VO01_15160.
Links Enzyme N6-(dihydrolipoyl)lysine + 3-Methylbutanoyl-CoA and [Dihydrolipoyllysine-residue (2-methylpropanoyl)transferase] S-(3-methylbutanoyl)dihydrolipoyllysine. 3-Methylbutanoyl-CoA + Enzyme N6-(dihydrolipoyl)lysine <=> CoA + [Dihydrolipoyllysine-residue (2-methylpropanoyl)transferase] S-(3-methylbutanoyl)dihydrolipoyllysine (R04097, EC 2.3.1.168). Catalysed by 2-oxoisovalerate dehydrogenase E2 component (dihydrolipoyl transacylase): VO01_15160.
2-Oxoglutarate + Thiamin diphosphate => 3-Carboxy-1-hydroxypropyl-ThPP. 2-Oxoglutarate + Thiamin diphosphate <=> 3-Carboxy-1-hydroxypropyl-ThPP + CO2 (R00621, EC 1.2.4.2). Catalysed by multifunctional 2-oxoglutarate metabolism enzyme: kgd (VO01_05565).
3-Carboxy-1-hydroxypropyl-ThPP + Enzyme N6-(lipoyl)lysine <=> [Dihydrolipoyllysine-residue succinyltransferase] S-succinyldihydrolipoyllysine + Thiamin diphosphate (R03316, EC 1.2.4.2). Catalysed by multifunctional 2-oxoglutarate metabolism enzyme: kgd.
Links Thiamin diphosphate + 3-Methyl-2-oxobutanoic acid and 2-Methyl-1-hydroxypropyl-ThPP. 3-Methyl-2-oxobutanoic acid + Thiamin diphosphate <=> 2-Methyl-1-hydroxypropyl-ThPP + CO2 (R07599, EC 1.2.4.4). Catalysed by 2-oxoisovalerate dehydrogenase E1 component subunit alpha: VO01_15170; 2-oxoisovalerate dehydrogenase E1 component subunit beta: VO01_15165.
Links 2-Methyl-1-hydroxypropyl-ThPP + Enzyme N6-(lipoyl)lysine and Thiamin diphosphate + [Dihydrolipoyllysine-residue (2-methylpropanoyl)transferase] S-(2-methylpropanoyl)dihydrolipoyllysine. 2-Methyl-1-hydroxypropyl-ThPP + Enzyme N6-(lipoyl)lysine <=> [Dihydrolipoyllysine-residue (2-methylpropanoyl)transferase] S-(2-methylpropanoyl)dihydrolipoyllysine + Thiamin diphosphate (R07600, EC 1.2.4.4). Catalysed by 2-oxoisovalerate dehydrogenase E1 component subunit alpha: VO01_15170; 2-oxoisovalerate dehydrogenase E1 component subunit beta: VO01_15165.
Links Thiamin diphosphate + 4-Methyl-2-oxopentanoate and 3-Methyl-1-hydroxybutyl-ThPP. 4-Methyl-2-oxopentanoate + Thiamin diphosphate <=> 3-Methyl-1-hydroxybutyl-ThPP + CO2 (R07601, EC 1.2.4.4). Catalysed by 2-oxoisovalerate dehydrogenase E1 component subunit alpha: VO01_15170; 2-oxoisovalerate dehydrogenase E1 component subunit beta: VO01_15165.
Links 3-Methyl-1-hydroxybutyl-ThPP + Enzyme N6-(lipoyl)lysine and Thiamin diphosphate + [Dihydrolipoyllysine-residue (2-methylpropanoyl)transferase] S-(3-methylbutanoyl)dihydrolipoyllysine. 3-Methyl-1-hydroxybutyl-ThPP + Enzyme N6-(lipoyl)lysine <=> [Dihydrolipoyllysine-residue (2-methylpropanoyl)transferase] S-(3-methylbutanoyl)dihydrolipoyllysine + Thiamin diphosphate (R07602, EC 1.2.4.4). Catalysed by 2-oxoisovalerate dehydrogenase E1 component subunit alpha: VO01_15170; 2-oxoisovalerate dehydrogenase E1 component subunit beta: VO01_15165.
Links Thiamin diphosphate + (S)-3-Methyl-2-oxopentanoic acid and 2-Methyl-1-hydroxybutyl-ThPP. (S)-3-Methyl-2-oxopentanoic acid + Thiamin diphosphate <=> 2-Methyl-1-hydroxybutyl-ThPP + CO2 (R07603, EC 1.2.4.4). Catalysed by 2-oxoisovalerate dehydrogenase E1 component subunit alpha: VO01_15170; 2-oxoisovalerate dehydrogenase E1 component subunit beta: VO01_15165.
Links 2-Methyl-1-hydroxybutyl-ThPP + Enzyme N6-(lipoyl)lysine and Thiamin diphosphate + [Dihydrolipoyllysine-residue (2-methylpropanoyl)transferase] S-(2-methylbutanoyl)dihydrolipoyllysine. 2-Methyl-1-hydroxybutyl-ThPP + Enzyme N6-(lipoyl)lysine <=> [Dihydrolipoyllysine-residue (2-methylpropanoyl)transferase] S-(2-methylbutanoyl)dihydrolipoyllysine + Thiamin diphosphate (R07604, EC 1.2.4.4). Catalysed by 2-oxoisovalerate dehydrogenase E1 component subunit alpha: VO01_15170; 2-oxoisovalerate dehydrogenase E1 component subunit beta: VO01_15165.
[Dihydrolipoyllysine-residue succinyltransferase] S-succinyldihydrolipoyllysine => Succinyl-CoA + Enzyme N6-(dihydrolipoyl)lysine. Succinyl-CoA + Enzyme N6-(dihydrolipoyl)lysine <=> CoA + [Dihydrolipoyllysine-residue succinyltransferase] S-succinyldihydrolipoyllysine (R02570, EC 2.3.1.61). Catalysed by multifunctional 2-oxoglutarate metabolism enzyme: kgd.
(R)-Lipoate => Lipoyl-AMP. ATP + (R)-Lipoate <=> Diphosphate + Lipoyl-AMP (R07770, EC 6.3.1.20). Catalysed by lipoate---protein ligase: VO01_02315.
Octanoic acid => [Lipoyl-carrier protein E2]-N6-octanoyl-L-lysine. ATP + Octanoic acid + Lipoyl-carrier protein E2 <=> [Lipoyl-carrier protein E2]-N6-octanoyl-L-lysine + AMP + Diphosphate (R12429, EC 6.3.1.20). Catalysed by lipoate---protein ligase: VO01_02315.
(R)-Lipoate => Lipoylprotein. ATP + (R)-Lipoate + Glycine cleavage system H <=> Lipoylprotein + AMP + Diphosphate (R12433, EC 6.3.1.20). Catalysed by lipoate---protein ligase: VO01_02315.
Dihydrolipoate => Dihydrolipoyl-AMP. ATP + Dihydrolipoate <=> Dihydrolipoyl-AMP + Diphosphate (R12434). Catalysed by lipoate---protein ligase: VO01_02315.
(R)-Lipoate => Enzyme N6-(lipoyl)lysine. ATP + (R)-Lipoate + Lipoyl-carrier protein E2 <=> Enzyme N6-(lipoyl)lysine + AMP + Diphosphate (R12449, EC 6.3.1.20). Catalysed by lipoate---protein ligase: VO01_02315.

The pathway described above: Lipoic acid metabolism - Clavibacter michiganensis subsp. insidiosus
KEGG pathway cmh00785
Class: Metabolism > Metabolism of cofactors and vitamins

[Modules complete in this genome]
Glycine cleavage system (M00621)
Pyruvate oxidation, pyruvate => acetyl-CoA (M00307)
Lipoic acid biosynthesis, plants and bacteria, octanoyl-ACP => dihydrolipoyl-E2/H (M00881)
